Path2Models BMID000000142294: N-Glycan biosynthesis
Organism: Methanolobus psychrophilus R15
3 reactions and 3 genes.
The model assigns no subsystems; reactions are grouped by the KEGG pathway of their KEGG reaction, so a group may be only a fragment of its pathway. Arrows are two-way because the pipeline did not curate directions.

- Dolichyl diphosphate + MNXM9288 <-> Protein asparagine + MNXM9308 in the intracellular. R05976_c (EC 2.4.99.18), encoded by Mpsy_2355.
- UDP-N-acetyl-alpha-D-glucosamine(2-) + Dolichyl phosphate <-> UMP(2-) + N-Acetyl-D-glucosaminyldiphosphodolichol in the intracellular. UDP-N-acetyl-D-glucosamine:dolichyl-phosphate N-acetyl-D-glucosamine phosphotransferase (EC 2.7.8.15), encoded by Mpsy_0714.
- H(+) + GDP-alpha-D-mannose + Dolichyl phosphate <-> Dolichyl phosphate D-mannose + GDP(2-) in the intracellular. GDPmannose:dolichyl-phosphate O-beta-D-mannosyltransferase (EC 2.4.1.83), encoded by Mpsy_1516.